Selenocompound metabolism in Rhizobium tropici CIAT 899
Subsystem of Path2Models BMID000000142381, a genome-scale metabolic model of Rhizobium tropici CIAT 899. It holds 10 reactions and 15 genes.
The model assigns no subsystems; reactions are grouped by the KEGG pathway of their KEGG reaction, so a group may be only a fragment of its pathway. Arrows are two-way because the pipeline did not curate directions.

1. Hydrogen selenide:NADP+ oxidoreductase, EC 1.8.1.2, 1.8.1.9
   2 H(+) + 3 H2O + 3 NADP(+) + hydrogen selenide <-> 5 H(+) + selenous acid + 3 NADPH  (intracellular)
   Genes: RTCIAT899_CH12525 or RTCIAT899_PC08090

2. L-selenocysteine selenide-lyase (L-alanine-forming), EC 4.4.1.16
   H(+) + L-alanine zwitterion + an oxidized electron acceptor + hydrogen selenide <-> AH2 + L-selenocysteine zwitterion  (intracellular)
   Genes: RTCIAT899_CH09620

3. ATP:selenate adenylyltransferase, EC 2.7.7.4
   2 H(+) + selenic acid + ATP <-> 2 H(+) + diphosphate(3-) + adenosine 5'-phosphoselenate  (intracellular)
   Genes: RTCIAT899_CH04910 or RTCIAT899_CH04915 or RTCIAT899_PB01345 or RTCIAT899_PB01355

4. Selenomethionine:tRNAMet ligase (AMP-forming), EC 6.1.1.10
   diphosphate(3-) + AMP + Sem-tRNA(Met) <-> L-selenomethionine + ATP + tRNA(Met)  (intracellular)
   Genes: RTCIAT899_CH09115

5. Selenomethionine methanethiol-lyase (deaminating), EC 4.4.1.1, 4.4.1.11
   NH4(+) + 2-oxobutanoate + methylselenol <-> L-selenomethionine + H2O  (intracellular)
   Genes: RTCIAT899_PC07640

6. 5-methyltetrahydropteroyltri-L-glutamate:L-selenohomocysteine Se-methyltransferase, EC 2.1.1.13, 2.1.1.14
   5 H(+) + L-selenomethionine + tetrahydropteroyltri-L-glutamate(4-) <-> 5 H(+) + selenohomocysteine + 5-methyltetrahydropteroyltri-L-glutamate(4-)  (intracellular)
   Genes: RTCIAT899_CH10660 or RTCIAT899_CH10725 or RTCIAT899_CH11665

7. Selenocystathionine L-homocysteine-lyase (deaminating), EC 4.4.1.8
   2 H(+) + NH4(+) + pyruvate + selenohomocysteine <-> 2 H(+) + L-selenocystathionine + H2O  (intracellular)
   Genes: RTCIAT899_CH08415 or RTCIAT899_PB00790

8. Se-methyl-L-selenocysteine methaneselenol-lyase (deaminating; pyruvate-forming), EC 4.4.1.16
   H2O + Se-methyl-L-selenocysteine zwitterion <-> NH4(+) + pyruvate + methylselenol  (intracellular)
   Genes: RTCIAT899_CH09620

9. methaneselenol:NADP+ oxidoreductase, EC 1.8.1.9
   2 H2O + 2 NADP(+) + methylselenol <-> 2 H(+) + Methylselenic acid + 2 NADPH  (intracellular)
   Genes: RTCIAT899_CH12525 or RTCIAT899_PC08090

10. selenophosphate:L-seryl-tRNASec selenium transferase, EC 2.9.1.1
   H(+) + phosphate + L-selenocysteinyl-tRNA(Sec) <-> selenophosphate + L-seryl-tRNA(Sec)  (intracellular)
   Genes: RTCIAT899_PC09180

Genes: RTCIAT899_CH12525, RTCIAT899_PC08090, RTCIAT899_PC07640, RTCIAT899_CH09115, RTCIAT899_CH09620, RTCIAT899_CH04910, RTCIAT899_CH04915, RTCIAT899_PB01345, RTCIAT899_PB01355, RTCIAT899_PC09180, RTCIAT899_CH08415, RTCIAT899_PB00790, RTCIAT899_CH10660, RTCIAT899_CH10725, RTCIAT899_CH11665